m9-EX_glc__D_e:10.0-EX_ade_e:8.33Context_Model (extrevaro/e-merlin): Tyrosine, Tryptophan, and Phenylalanine Metabolism
Organism: Escherichia coli str. K-12 substr. MG1655
20 reactions and 23 genes.
The model file names no subsystems; reactions are grouped by the subsystem or pathway that their identifiers have in BiGG, VMH, KEGG or MetaCyc, so a group may be only a fragment of its pathway.

reaction | equation | compartment | EC | gene rule | PMID
3-deoxy-D-arabino-heptulosonate 7-phosphate synthetase | D-Erythrose 4-phosphate + H2O + Phosphoenolpyruvate -> 2-Dehydro-3-deoxy-D-arabino-heptonate 7-phosphate + Phosphate | cytosol | 2.5.1.54 | aroG or aroH or aroF | -
3-dehydroquinate synthase | 2-Dehydro-3-deoxy-D-arabino-heptonate 7-phosphate -> 3-Dehydroquinate + Phosphate | cytosol | 4.2.3.4 | aroB | -
3-dehydroquinate dehydratase, irreversible | 3-Dehydroquinate -> 3-Dehydroshikimate + H2O | cytosol | 4.2.1.10 | aroD | -
Shikimate dehydrogenase | 3-Dehydroshikimate + H+ + NADPH <-> NADP+ + Shikimate | cytosol | 1.1.1.25, 1.1.1.282 | ydiB or aroE | -
Shikimate kinase | ATP C10H12N5O13P3 + Shikimate -> ADP C10H12N5O10P2 + H+ + Shikimate 5-phosphate | cytosol | 2.7.1.71 | aroL or aroK | -
3-phosphoshikimate 1-carboxyvinyltransferase | Phosphoenolpyruvate + Shikimate 5-phosphate <-> 5-O-(1-Carboxyvinyl)-3-phosphoshikimate + Phosphate | cytosol | 2.5.1.19 | aroA | -
Chorismate synthase | 5-O-(1-Carboxyvinyl)-3-phosphoshikimate -> Chorismate + Phosphate | cytosol | 4.2.3.5 | aroC | -
Anthranilate synthase | Chorismate + L-Glutamine -> Anthranilate + L-Glutamate + H+ + Pyruvate | cytosol | 4.1.3.27 | trpD and trpE | -
Anthranilate phosphoribosyltransferase | Anthranilate + 5-Phospho-alpha-D-ribose 1-diphosphate -> Diphosphate + N-(5-Phospho-D-ribosyl)anthranilate | cytosol | 2.4.2.18 | trpD | -
Phosphoribosylanthranilate isomerase (irreversible) | N-(5-Phospho-D-ribosyl)anthranilate -> 1-(2-Carboxyphenylamino)-1-deoxy-D-ribulose 5-phosphate | cytosol | 5.3.1.24 | trpC | -
Indole-3-glycerol-phosphate synthase | 1-(2-Carboxyphenylamino)-1-deoxy-D-ribulose 5-phosphate + H+ -> C'-(3-Indolyl)-glycerol 3-phosphate + CO2 + H2O | cytosol | 4.1.1.48 | trpC | -
Tryptophan synthase (indoleglycerol phosphate) | C'-(3-Indolyl)-glycerol 3-phosphate + L-Serine -> Glyceraldehyde 3-phosphate + H2O + L-Tryptophan | cytosol | 4.2.1.20 | trpA and trpB | -
Tryptophanase (L-tryptophan) | H2O + L-Tryptophan <-> Ammonium + Indole + Pyruvate | cytosol | 4.1.99.1 | tnaA | -
Tryptophan synthase (indoleglycerol phosphate) | C'-(3-Indolyl)-glycerol 3-phosphate -> Glyceraldehyde 3-phosphate + Indole | cytosol | 4.1.2.8, 4.2.1.20 | trpA and trpB | -
Phenylalanine transaminase | 2-Oxoglutarate + L-Phenylalanine <-> L-Glutamate + Phenylpyruvate | cytosol | 2.6.1.1, 2.6.1.5, 2.6.1.57 | aspC or ilvE or tyrB | -
Tyrosine transaminase | 2-Oxoglutarate + L-Tyrosine <-> 3-(4-Hydroxyphenyl)pyruvate + L-Glutamate | cytosol | 2.6.1.1, 2.6.1.5, 2.6.1.57 | aspC or tyrB | -
Chorismate mutase | Chorismate -> Prephenate | cytosol | 5.4.99.5 | pheA or tyrA | -
Prephenate dehydrogenase | NAD+ + Prephenate -> 3-(4-Hydroxyphenyl)pyruvate + CO2 + NADH | cytosol | 1.3.1.12 | tyrA | -
Prephenate dehydratase | H+ + Prephenate -> CO2 + H2O + Phenylpyruvate | cytosol | 4.2.1.51, 4.2.1.91 | pheA | -
Phospho-L-tyrosine phosphatase (periplasmic) | H2O + Phosphotyrosine -> L-Tyrosine + Phosphate | periplasm | - | aphA | -